One subsystem of Ochrobactrum_A_rhizosphaerae_MAG_02__testmultiplegenomes.RAST.fbamodel (TheMEMOLab/SalmonMicrobialGenomeAtlas_SMGA), a genome-scale metabolic model of an organism or community that the file does not name: 37 reactions and 34 genes.
The model file names no subsystems; reactions are grouped by the subsystem or pathway that their identifiers have in BiGG, VMH, KEGG or MetaCyc, so a group may be only a fragment of its pathway.

1. Uroporphyrinogen I carboxy-lyase, EC 4.1.1.37
   4 H+ + UroporphyrinogenI => 4 CO2 + CoproporphyrinogenI  (cytosol_0)
   Genes: Ochrobactrum_A_rhizosphaerae_MAG_02__testmultiplegenomes.RAST.CDS.81

2. S-Adenosyl-L-methionine:precorrin-4 C20-methyltransferase, EC 2.1.1.130
   S-Adenosyl-L-methionine + Precorrin 2 <=> S-Adenosyl-homocysteine + H+ + Precorrin 3A  (cytosol_0)
   Genes: Ochrobactrum_A_rhizosphaerae_MAG_02__testmultiplegenomes.RAST.CDS.699

3. S-adenosyl-L-methionine:precorrin-4 C11 methyltransferase, EC 2.1.1.133
   S-Adenosyl-L-methionine + Precorrin 4 <=> S-Adenosyl-homocysteine + H+ + Precorrin 5  (cytosol_0)
   Genes: Ochrobactrum_A_rhizosphaerae_MAG_02__testmultiplegenomes.RAST.CDS.686

4. S adenosyl L methionine cobalt precorrin 5B C1 methyltransferase, EC 2.1.1.195
   S-Adenosyl-L-methionine + Cobalt-precorrin 5B <=> S-Adenosyl-homocysteine + H+ + Cobalt-precorrin 6  (cytosol_0)
   Genes: Ochrobactrum_A_rhizosphaerae_MAG_02__testmultiplegenomes.RAST.CDS.688

5. S-Adenosyl-L-methionine:precorrin-3B C17-methyltransferase, EC 2.1.1.131
   S-Adenosyl-L-methionine + Precorrin 3B <=> S-Adenosyl-homocysteine + 2 H+ + Precorrin 4  (cytosol_0)
   Genes: Ochrobactrum_A_rhizosphaerae_MAG_02__testmultiplegenomes.RAST.CDS.698

6. precorrin-3A,NADH:oxygen oxidoreductase (20-hydroxylating), EC 1.14.13.83
   NADH + O2 + 2 H+ + Precorrin 3A => H2O + NAD + Precorrin 3B  (cytosol_0)
   Genes: Ochrobactrum_A_rhizosphaerae_MAG_02__testmultiplegenomes.RAST.CDS.701

7. 5 aminolevulinate hydro lyase adding 5 aminolevulinate and cyclizing porphobilinogen forming, EC 4.2.1.24
   2 5-Aminolevulinate => 2 H2O + H+ + Porphobilinogen  (cytosol_0)
   Genes: Ochrobactrum_A_rhizosphaerae_MAG_02__testmultiplegenomes.RAST.CDS.932

8. porphobilinogen 4 2 carboxyethyl 3 carboxymethylpyrrol 2 ylmethyltransferase hydrolysing, EC 2.5.1.61, 4.3.1.8
   H2O + 4 Porphobilinogen => 4 NH3 + Hydroxymethylbilane  (cytosol_0)
   Genes: Ochrobactrum_A_rhizosphaerae_MAG_02__testmultiplegenomes.RAST.CDS.467

9. Hydroxymethylbilane hydro-lyase(cyclizing), EC 4.2.1.75
   Hydroxymethylbilane <=> H2O + UroporphyrinogenIII  (cytosol_0)
   Genes: Ochrobactrum_A_rhizosphaerae_MAG_02__testmultiplegenomes.RAST.CDS.468

10. Uroporphyrinogen-III carboxy-lyase, EC 4.1.1.37
   4 H+ + UroporphyrinogenIII => 4 CO2 + CoproporphyrinogenIII  (cytosol_0)
   Genes: Ochrobactrum_A_rhizosphaerae_MAG_02__testmultiplegenomes.RAST.CDS.81

11. coproporphyrinogen III S adenosyl L methionine oxidoreductasedecarboxylating, EC 1.3.98.3, 1.3.99.22
   2 S-Adenosyl-L-methionine + CoproporphyrinogenIII => 2 CO2 + 2 L-Methionine + ProtoporphyrinogenIX + 2 5'-Deoxyadenosine  (cytosol_0)
   Genes: Ochrobactrum_A_rhizosphaerae_MAG_02__testmultiplegenomes.RAST.CDS.1959

12. Coproporphyrinogen:oxygen oxidoreductase(decarboxylating), EC 1.3.3.3
   O2 + 2 H+ + CoproporphyrinogenIII => 2 H2O + 2 CO2 + ProtoporphyrinogenIX  (cytosol_0)
   Genes: Ochrobactrum_A_rhizosphaerae_MAG_02__testmultiplegenomes.RAST.CDS.3030

13. S-Adenosyl-L-methionine:uroporphyrin-III C-methyltransferase, EC 1.3.1.76
   NAD + Precorrin 2 <=> NADH + 2 H+ + Sirohydrochlorin  (cytosol_0)
   Genes: Ochrobactrum_A_rhizosphaerae_MAG_02__testmultiplegenomes.RAST.CDS.3460

14. S-Adenosyl-L-methionine:uroporphyrin-III C-methyltransferase, EC 4.99.1.4
   2 H+ + Siroheme <=> Sirohydrochlorin + Fe2+  (cytosol_0)
   Genes: Ochrobactrum_A_rhizosphaerae_MAG_02__testmultiplegenomes.RAST.CDS.3460

15. protoheme ferro lyase protoporphyrin forming, EC 4.99.1.1
   Protoporphyrin + Fe2+ <=> Heme + 2 H+  (cytosol_0)
   Genes: Ochrobactrum_A_rhizosphaerae_MAG_02__testmultiplegenomes.RAST.CDS.404 or Ochrobactrum_A_rhizosphaerae_MAG_02__testmultiplegenomes.RAST.CDS.1896

16. protoheme IX farnesyltransferase, EC 2.5.1.-
   H2O + Heme + Farnesyldiphosphate => PPi + H+ + hemeO  (cytosol_0)
   Genes: Ochrobactrum_A_rhizosphaerae_MAG_02__testmultiplegenomes.RAST.CDS.1508

17. Fe(II):oxygen oxidoreductase, EC 1.16.3.1
   O2 + 4 H+ + 4 Fe2+ => 2 H2O + 4 fe3  (cytosol_0)
   Genes: Ochrobactrum_A_rhizosphaerae_MAG_02__testmultiplegenomes.RAST.CDS.3731

18. L-threonine-O-3-phosphate carboxy-lyase, EC 4.1.1.81
   H+ + L-Threonine phosphate => CO2 + (R)-1-Aminopropan-2-yl phosphate  (cytosol_0)
   Genes: Ochrobactrum_A_rhizosphaerae_MAG_02__testmultiplegenomes.RAST.CDS.692

19. adenosylcobyric acid:(R)-1-aminopropan-2-yl phosphate ligase, EC 6.3.1.10
   ATP + (R)-1-Aminopropan-2-yl phosphate + Adenosylcobyric acid => ADP + Phosphate + H+ + Adenosyl cobinamide phosphate  (cytosol_0)
   Genes: Ochrobactrum_A_rhizosphaerae_MAG_02__testmultiplegenomes.RAST.CDS.693

20. Adenosyl cobinamide phosphate guanyltransferase, EC 2.7.7.62
   GTP + Adenosyl cobinamide phosphate => PPi + H+ + Adenosylcobinamide-GDP  (cytosol_0)
   Genes: Ochrobactrum_A_rhizosphaerae_MAG_02__testmultiplegenomes.RAST.CDS.676

21. Adenosylcobalamin 5'-phosphate synthase, EC 2.7.8.26
   alpha-Ribazole + Adenosylcobinamide-GDP <=> H+ + GMP + Calomide  (cytosol_0)
   Genes: Ochrobactrum_A_rhizosphaerae_MAG_02__testmultiplegenomes.RAST.CDS.384

22. (S)-4-Amino-5-oxopentanoate 4,5-aminomutase, EC 5.4.3.8
   5-Aminolevulinate <=> L-Glutamate1-semialdehyde  (cytosol_0)
   Genes: Ochrobactrum_A_rhizosphaerae_MAG_02__testmultiplegenomes.RAST.CDS.1823

23. S Adenosyl L methionine 1 precorrin 6Y C5 15 methyltransferase C 12 decarboxylating, EC 2.1.1.132
   2 S-Adenosyl-L-methionine + Precorrin 6B => CO2 + 2 S-Adenosyl-homocysteine + 2 H+ + Precorrin 8  (cytosol_0)
   Genes: Ochrobactrum_A_rhizosphaerae_MAG_02__testmultiplegenomes.RAST.CDS.702

24. Precorrin 8X 11,12-methylmutase, EC 5.4.1.2, 5.4.99.61
   3 H+ + Precorrin 8 <=> Hydrogenobyrinate  (cytosol_0)
   Genes: Ochrobactrum_A_rhizosphaerae_MAG_02__testmultiplegenomes.RAST.CDS.700

25. rxn06887, EC 6.3.5.9
   2 H2O + 2 ATP + 2 L-Glutamine + Hydrogenobyrinate => 2 ADP + 2 Phosphate + 2 L-Glutamate + 2 H+ + Hydrogenobyrinate diamide  (cytosol_0)
   Genes: Ochrobactrum_A_rhizosphaerae_MAG_02__testmultiplegenomes.RAST.CDS.691

26. hydrogenobyrinic-acid-a,c-diamide:cobalt cobalt-ligase (ADP-forming), EC 6.6.1.2
   H2O + ATP + Co2+ + Hydrogenobyrinate diamide => ADP + Phosphate + 2 H+ + Cob(II)yrinate diamide  (cytosol_0)
   Genes: Ochrobactrum_A_rhizosphaerae_MAG_02__testmultiplegenomes.RAST.CDS.2869 or Ochrobactrum_A_rhizosphaerae_MAG_02__testmultiplegenomes.RAST.CDS.678 or Ochrobactrum_A_rhizosphaerae_MAG_02__testmultiplegenomes.RAST.CDS.473 or Ochrobactrum_A_rhizosphaerae_MAG_02__testmultiplegenomes.RAST.CDS.2870

27. cob(II)yrinic acid-a,c-diamide:FMN oxidoreductase, EC 1.16.8.1
   FMNH2 + 2 Cob(II)yrinate diamide <=> FMN + 3 H+ + 2 Cob(I)yrinate diamide  (cytosol_0)
   Genes: Ochrobactrum_A_rhizosphaerae_MAG_02__testmultiplegenomes.RAST.CDS.695

28. ATP:cob(I)yrinic acid-a,c-diamide Cobeta-adenosyltransferase, EC 2.5.1.17
   ATP + H+ + Cob(I)yrinate diamide => Triphosphate + Adenosyl cobyrinate diamide  (cytosol_0)
   Genes: Ochrobactrum_A_rhizosphaerae_MAG_02__testmultiplegenomes.RAST.CDS.393 or Ochrobactrum_A_rhizosphaerae_MAG_02__testmultiplegenomes.RAST.CDS.679

29. adenosylcobyric acid synthase (glutamine-hydrolysing), EC 6.3.5.10
   4 H2O + 4 ATP + 4 L-Glutamine + Adenosyl cobyrinate diamide => 4 ADP + 4 Phosphate + 4 L-Glutamate + 4 H+ + Adenosylcobyric acid  (cytosol_0)
   Genes: Ochrobactrum_A_rhizosphaerae_MAG_02__testmultiplegenomes.RAST.CDS.671

30. adenosylcobyric acid:(R)-1-aminopropan-2-ol ligase (ADP-forming), EC 6.3.1.10
   ATP + 1-Aminopropan-2-ol + Adenosylcobyric acid => ADP + Phosphate + H+ + Adenosyl cobinamide  (cytosol_0)
   Genes: Ochrobactrum_A_rhizosphaerae_MAG_02__testmultiplegenomes.RAST.CDS.693

31. Adenosyl cobinamide kinase, EC 2.7.1.156
   ATP + Adenosyl cobinamide => ADP + H+ + Adenosyl cobinamide phosphate  (cytosol_0)
   Genes: Ochrobactrum_A_rhizosphaerae_MAG_02__testmultiplegenomes.RAST.CDS.676

32. rxn04413, EC 2.7.1.156
   GTP + Adenosyl cobinamide => GDP + H+ + Adenosyl cobinamide phosphate  (cytosol_0)
   Genes: Ochrobactrum_A_rhizosphaerae_MAG_02__testmultiplegenomes.RAST.CDS.676

33. ATP:cobinamide Cobeta-adenosyltransferase, EC 2.5.1.17
   ATP + H+ + Cobinamide => Triphosphate + Adenosyl cobinamide  (cytosol_0)
   Genes: Ochrobactrum_A_rhizosphaerae_MAG_02__testmultiplegenomes.RAST.CDS.393 or Ochrobactrum_A_rhizosphaerae_MAG_02__testmultiplegenomes.RAST.CDS.679 or Ochrobactrum_A_rhizosphaerae_MAG_02__testmultiplegenomes.RAST.CDS.679

34. ATP:cob(I)alamin Co-beta-adenosyltransferase, EC 2.5.1.17
   ATP + Cbl => Calomide + Triphosphate  (cytosol_0)
   Genes: Ochrobactrum_A_rhizosphaerae_MAG_02__testmultiplegenomes.RAST.CDS.393 or Ochrobactrum_A_rhizosphaerae_MAG_02__testmultiplegenomes.RAST.CDS.679

35. Nicotinate nucleotide dimethylbenzimidazole phospho D ribosyltransferase, EC 2.4.2.21
   Nicotinate ribonucleotide + Dimethylbenzimidazole <=> H+ + Niacin + alpha-Ribazole 5'-phosphate  (cytosol_0)
   Genes: Ochrobactrum_A_rhizosphaerae_MAG_02__testmultiplegenomes.RAST.CDS.383

36. alpha-ribazole 5-phosphate phosphatase, EC 3.1.3.73
   H2O + alpha-Ribazole 5'-phosphate => Phosphate + alpha-Ribazole  (cytosol_0)
   Genes: unknown gene

37. precorrin-6Y:NADP+ oxidoreductase, EC 1.3.1.54
   NADP + Precorrin 6B <=> NADPH + H+ + Precorrin 6A  (cytosol_0)
   Genes: Ochrobactrum_A_rhizosphaerae_MAG_02__testmultiplegenomes.RAST.CDS.687

Genes: Ochrobactrum_A_rhizosphaerae_MAG_02__testmultiplegenomes.RAST.CDS.404, Ochrobactrum_A_rhizosphaerae_MAG_02__testmultiplegenomes.RAST.CDS.1896, Ochrobactrum_A_rhizosphaerae_MAG_02__testmultiplegenomes.RAST.CDS.81, Ochrobactrum_A_rhizosphaerae_MAG_02__testmultiplegenomes.RAST.CDS.693, Ochrobactrum_A_rhizosphaerae_MAG_02__testmultiplegenomes.RAST.CDS.699, Ochrobactrum_A_rhizosphaerae_MAG_02__testmultiplegenomes.RAST.CDS.467, Ochrobactrum_A_rhizosphaerae_MAG_02__testmultiplegenomes.RAST.CDS.468, Ochrobactrum_A_rhizosphaerae_MAG_02__testmultiplegenomes.RAST.CDS.393, Ochrobactrum_A_rhizosphaerae_MAG_02__testmultiplegenomes.RAST.CDS.679, Ochrobactrum_A_rhizosphaerae_MAG_02__testmultiplegenomes.RAST.CDS.691, Ochrobactrum_A_rhizosphaerae_MAG_02__testmultiplegenomes.RAST.CDS.1508, Ochrobactrum_A_rhizosphaerae_MAG_02__testmultiplegenomes.RAST.CDS.932, Ochrobactrum_A_rhizosphaerae_MAG_02__testmultiplegenomes.RAST.CDS.3460, Ochrobactrum_A_rhizosphaerae_MAG_02__testmultiplegenomes.RAST.CDS.692, Ochrobactrum_A_rhizosphaerae_MAG_02__testmultiplegenomes.RAST.CDS.676, Ochrobactrum_A_rhizosphaerae_MAG_02__testmultiplegenomes.RAST.CDS.1823, Ochrobactrum_A_rhizosphaerae_MAG_02__testmultiplegenomes.RAST.CDS.671, Ochrobactrum_A_rhizosphaerae_MAG_02__testmultiplegenomes.RAST.CDS.1959, Ochrobactrum_A_rhizosphaerae_MAG_02__testmultiplegenomes.RAST.CDS.702, Ochrobactrum_A_rhizosphaerae_MAG_02__testmultiplegenomes.RAST.CDS.2869, Ochrobactrum_A_rhizosphaerae_MAG_02__testmultiplegenomes.RAST.CDS.678, Ochrobactrum_A_rhizosphaerae_MAG_02__testmultiplegenomes.RAST.CDS.473, Ochrobactrum_A_rhizosphaerae_MAG_02__testmultiplegenomes.RAST.CDS.2870, Ochrobactrum_A_rhizosphaerae_MAG_02__testmultiplegenomes.RAST.CDS.686, Ochrobactrum_A_rhizosphaerae_MAG_02__testmultiplegenomes.RAST.CDS.695, Ochrobactrum_A_rhizosphaerae_MAG_02__testmultiplegenomes.RAST.CDS.688, Ochrobactrum_A_rhizosphaerae_MAG_02__testmultiplegenomes.RAST.CDS.3030, Ochrobactrum_A_rhizosphaerae_MAG_02__testmultiplegenomes.RAST.CDS.384, Ochrobactrum_A_rhizosphaerae_MAG_02__testmultiplegenomes.RAST.CDS.698, Ochrobactrum_A_rhizosphaerae_MAG_02__testmultiplegenomes.RAST.CDS.3731, Ochrobactrum_A_rhizosphaerae_MAG_02__testmultiplegenomes.RAST.CDS.701, Ochrobactrum_A_rhizosphaerae_MAG_02__testmultiplegenomes.RAST.CDS.383, Ochrobactrum_A_rhizosphaerae_MAG_02__testmultiplegenomes.RAST.CDS.700, Ochrobactrum_A_rhizosphaerae_MAG_02__testmultiplegenomes.RAST.CDS.687

Subsystem: Porphyrin and chlorophyll metabolism